One subsystem of output_orthofinder_from_CFT073 (PaulineGHG/aucomana), a genome-scale metabolic model of an organism or community that the file does not name: 3 reactions and 4 genes.

1. Menaquinone-specific isochorismate synthase
   chorismate <-> isochorismate  (cytosol)
   Genes: (EC042_0631) or (EC042_2509)

2. Isochorismatase
   H2O + isochorismate -> pyruvate + (2S,3S)-2,3-dihydroxy-2,3-dihydrobenzoate  (cytosol)
   Genes: EC042_0633

3. 2,3-dihydro-2,3-dihydroxybenzoate dehydrogenase
   (2S,3S)-2,3-dihydroxy-2,3-dihydrobenzoate + NAD+ -> 2,3-dihydroxybenzoate + NADH + H+  (cytosol)
   Genes: EC042_0634

Subsystem: 2,3-dihydroxybenzoate biosynthesis